A KEGG organism pathway
Organism: Tateyamaria sp. SN3-11 (Prokaryotes > Bacteria > Alphaproteobacteria > Tateyamaria)
Derived from the reference map by orthology, which does not show that the pathway is active here.
Only part of this genome's gene assignments is listed here. (part 1 of 4)

Reaction sequence 1 (genes listed for only part of it):
1) Acetyl-[acyl-carrier protein] + Malonyl-[acyl-carrier protein] <=> Acetoacetyl-[acp]. Acetyl-[acyl-carrier protein] + Malonyl-[acyl-carrier protein] <=> Acetoacetyl-[acp] + CO2 + Acyl-carrier protein (R04355, EC 2.3.1.179, 2.3.1.41). Catalysed by 3-oxoacyl-[acyl-carrier-protein] synthase I: fabB (ACMHLQ_18165); 3-oxoacyl-[acyl-carrier-protein] synthase II: fabF (ACMHLQ_02970).
2) Acetoacetyl-[acp] <=> (3R)-3-Hydroxybutanoyl-[acyl-carrier protein]. (3R)-3-Hydroxybutanoyl-[acyl-carrier protein] + NADP+ <=> Acetoacetyl-[acp] + NADPH + H+ (R04533, EC 1.1.1.100). Catalysed by 3-oxoacyl-[acyl-carrier protein] reductase: ACMHLQ_00260.
3) (3R)-3-Hydroxybutanoyl-[acyl-carrier protein] <=> But-2-enoyl-[acyl-carrier protein]. (3R)-3-Hydroxybutanoyl-[acyl-carrier protein] <=> But-2-enoyl-[acyl-carrier protein] + H2O (R04428, EC 4.2.1.59). Catalysed by 3-hydroxyacyl-[acyl-carrier protein] dehydratase / trans-2-decenoyl-[acyl-carrier protein] isomerase: fabA (ACMHLQ_18170).
4) But-2-enoyl-[acyl-carrier protein] <=> Butyryl-[acp]. Reaction R04429 or R04430.
5) Butyryl-[acp] + Malonyl-[acyl-carrier protein] <=> 3-Oxohexanoyl-[acp]. Butyryl-[acp] + Malonyl-[acyl-carrier protein] <=> 3-Oxohexanoyl-[acp] + CO2 + Acyl-carrier protein (R04952, EC 2.3.1.179, 2.3.1.41). Catalysed by 3-oxoacyl-[acyl-carrier-protein] synthase I: fabB; 3-oxoacyl-[acyl-carrier-protein] synthase II: fabF.
6) 3-Oxohexanoyl-[acp] <=> (3R)-3-Hydroxyhexanoyl-[acyl-carrier protein]. (3R)-3-Hydroxyhexanoyl-[acyl-carrier protein] + NADP+ <=> 3-Oxohexanoyl-[acp] + NADPH + H+ (R04953, EC 1.1.1.100). Catalysed by 3-oxoacyl-[acyl-carrier protein] reductase: ACMHLQ_00260.
7) (3R)-3-Hydroxyhexanoyl-[acyl-carrier protein] <=> trans-Hex-2-enoyl-[acp]. (3R)-3-Hydroxyhexanoyl-[acyl-carrier protein] <=> trans-Hex-2-enoyl-[acp] + H2O (R04954, EC 4.2.1.59). Catalysed by 3-hydroxyacyl-[acyl-carrier protein] dehydratase / trans-2-decenoyl-[acyl-carrier protein] isomerase: fabA.
8) trans-Hex-2-enoyl-[acp] <=> Hexanoyl-[acp]. Reaction R04955 or R04956.
9) Hexanoyl-[acp] + Malonyl-[acyl-carrier protein] <=> 3-Oxooctanoyl-[acp]. Hexanoyl-[acp] + Malonyl-[acyl-carrier protein] <=> 3-Oxooctanoyl-[acp] + CO2 + Acyl-carrier protein (R04957, EC 2.3.1.179, 2.3.1.41). Catalysed by 3-oxoacyl-[acyl-carrier-protein] synthase I: fabB; 3-oxoacyl-[acyl-carrier-protein] synthase II: fabF.
10) 3-Oxooctanoyl-[acp] <=> (3R)-3-Hydroxyoctanoyl-[acyl-carrier protein]. (3R)-3-Hydroxyoctanoyl-[acyl-carrier protein] + NADP+ <=> 3-Oxooctanoyl-[acp] + NADPH + H+ (R04536, EC 1.1.1.100). Catalysed by 3-oxoacyl-[acyl-carrier protein] reductase: ACMHLQ_00260.
11) (3R)-3-Hydroxyoctanoyl-[acyl-carrier protein] <=> trans-Oct-2-enoyl-[acp]. (3R)-3-Hydroxyoctanoyl-[acyl-carrier protein] <=> trans-Oct-2-enoyl-[acp] + H2O (R04537, EC 4.2.1.59). Catalysed by 3-hydroxyacyl-[acyl-carrier protein] dehydratase / trans-2-decenoyl-[acyl-carrier protein] isomerase: fabA.
12) trans-Oct-2-enoyl-[acp] <=> Octanoyl-[acp]. Reaction R04958 or R04959.
13) Octanoyl-[acp] + Malonyl-[acyl-carrier protein] <=> 3-Oxodecanoyl-[acp]. Octanoyl-[acp] + Malonyl-[acyl-carrier protein] <=> 3-Oxodecanoyl-[acp] + CO2 + Acyl-carrier protein (R04960, EC 2.3.1.179, 2.3.1.41). Catalysed by 3-oxoacyl-[acyl-carrier-protein] synthase I: fabB; 3-oxoacyl-[acyl-carrier-protein] synthase II: fabF.
14) 3-Oxodecanoyl-[acp] <=> (3R)-3-Hydroxydecanoyl-[acyl-carrier protein]. (3R)-3-Hydroxydecanoyl-[acyl-carrier protein] + NADP+ <=> 3-Oxodecanoyl-[acp] + NADPH (R04534, EC 1.1.1.100). Catalysed by 3-oxoacyl-[acyl-carrier protein] reductase: ACMHLQ_00260.
15) (3R)-3-Hydroxydecanoyl-[acyl-carrier protein] <=> trans-Dec-2-enoyl-[acp]. (3R)-3-Hydroxydecanoyl-[acyl-carrier protein] <=> trans-Dec-2-enoyl-[acp] + H2O (R04535, EC 4.2.1.59). Catalysed by 3-hydroxyacyl-[acyl-carrier protein] dehydratase / trans-2-decenoyl-[acyl-carrier protein] isomerase: fabA.
16) trans-Dec-2-enoyl-[acp] <=> Decanoyl-[acp]. Reaction R04961 or R04962.
17) Decanoyl-[acp] + Malonyl-[acyl-carrier protein] <=> 3-Oxododecanoyl-[acp]. Decanoyl-[acp] + Malonyl-[acyl-carrier protein] <=> 3-Oxododecanoyl-[acp] + CO2 + Acyl-carrier protein (R04963, EC 2.3.1.179, 2.3.1.41). Catalysed by 3-oxoacyl-[acyl-carrier-protein] synthase I: fabB; 3-oxoacyl-[acyl-carrier-protein] synthase II: fabF.
18) 3-Oxododecanoyl-[acp] <=> (3R)-3-Hydroxydodecanoyl-[acyl-carrier protein]. (3R)-3-Hydroxydodecanoyl-[acyl-carrier protein] + NADP+ <=> 3-Oxododecanoyl-[acp] + NADPH + H+ (R04964, EC 1.1.1.100). Catalysed by 3-oxoacyl-[acyl-carrier protein] reductase: ACMHLQ_00260.
19) (3R)-3-Hydroxydodecanoyl-[acyl-carrier protein] <=> trans-Dodec-2-enoyl-[acp]. (3R)-3-Hydroxydodecanoyl-[acyl-carrier protein] <=> trans-Dodec-2-enoyl-[acp] + H2O (R04965, EC 4.2.1.59). Catalysed by 3-hydroxyacyl-[acyl-carrier protein] dehydratase / trans-2-decenoyl-[acyl-carrier protein] isomerase: fabA.
20) trans-Dodec-2-enoyl-[acp] <=> Dodecanoyl-[acyl-carrier protein]. Reaction R04724 or R04725.
21) Dodecanoyl-[acyl-carrier protein] + Malonyl-[acyl-carrier protein] <=> 3-Oxotetradecanoyl-[acp]. Dodecanoyl-[acyl-carrier protein] + Malonyl-[acyl-carrier protein] <=> 3-Oxotetradecanoyl-[acp] + CO2 + Acyl-carrier protein (R04726, EC 2.3.1.179, 2.3.1.41). Catalysed by 3-oxoacyl-[acyl-carrier-protein] synthase I: fabB; 3-oxoacyl-[acyl-carrier-protein] synthase II: fabF.
22) 3-Oxotetradecanoyl-[acp] <=> (3R)-3-Hydroxytetradecanoyl-[acyl-carrier protein]. (3R)-3-Hydroxytetradecanoyl-[acyl-carrier protein] + NADP+ <=> 3-Oxotetradecanoyl-[acp] + NADPH + H+ (R04566, EC 1.1.1.100). Catalysed by 3-oxoacyl-[acyl-carrier protein] reductase: ACMHLQ_00260.
23) (3R)-3-Hydroxytetradecanoyl-[acyl-carrier protein] <=> trans-Tetradec-2-enoyl-[acp]. (3R)-3-Hydroxytetradecanoyl-[acyl-carrier protein] <=> trans-Tetradec-2-enoyl-[acp] + H2O (R04568, EC 4.2.1.59). Catalysed by 3-hydroxyacyl-[acyl-carrier protein] dehydratase / trans-2-decenoyl-[acyl-carrier protein] isomerase: fabA.
24) trans-Tetradec-2-enoyl-[acp] <=> Tetradecanoyl-[acp]. Reaction R04966 or R04967.
25) Tetradecanoyl-[acp] + Malonyl-[acyl-carrier protein] <=> 3-Oxohexadecanoyl-[acp]. Tetradecanoyl-[acp] + Malonyl-[acyl-carrier protein] <=> 3-Oxohexadecanoyl-[acp] + CO2 + Acyl-carrier protein (R04968, EC 2.3.1.179, 2.3.1.41). Catalysed by 3-oxoacyl-[acyl-carrier-protein] synthase I: fabB; 3-oxoacyl-[acyl-carrier-protein] synthase II: fabF.
26) 3-Oxohexadecanoyl-[acp] <=> (3R)-3-Hydroxypalmitoyl-[acyl-carrier protein]. (3R)-3-Hydroxypalmitoyl-[acyl-carrier protein] + NADP+ <=> 3-Oxohexadecanoyl-[acp] + NADPH + H+ (R04543, EC 1.1.1.100). Catalysed by 3-oxoacyl-[acyl-carrier protein] reductase: ACMHLQ_00260.
27) (3R)-3-Hydroxypalmitoyl-[acyl-carrier protein] <=> trans-Hexadec-2-enoyl-[acp]. (3R)-3-Hydroxypalmitoyl-[acyl-carrier protein] <=> trans-Hexadec-2-enoyl-[acp] + H2O (R04544, EC 4.2.1.59). Catalysed by 3-hydroxyacyl-[acyl-carrier protein] dehydratase / trans-2-decenoyl-[acyl-carrier protein] isomerase: fabA.
28) trans-Hexadec-2-enoyl-[acp] <=> Hexadecanoyl-[acp]. Reaction R04969 or R04970.

Reaction sequence 2 (genes listed for only part of it):
1) 5-Phospho-alpha-D-ribose 1-diphosphate + L-Glutamine <=> 5-Phosphoribosylamine. 5-Phosphoribosylamine + Diphosphate + L-Glutamate <=> L-Glutamine + 5-Phospho-alpha-D-ribose 1-diphosphate + H2O (R01072, EC 2.4.2.14). Catalysed by amidophosphoribosyltransferase: purF (ACMHLQ_21010).
2) 5-Phosphoribosylamine <=> 5'-Phosphoribosylglycinamide. Reaction R04144.
3) 5'-Phosphoribosylglycinamide <=> 5'-Phosphoribosyl-N-formylglycinamide. Reaction R04325 or R06974.
4) 5'-Phosphoribosyl-N-formylglycinamide <=> 2-(Formamido)-N1-(5'-phosphoribosyl)acetamidine. ATP + 5'-Phosphoribosyl-N-formylglycinamide + L-Glutamine + H2O <=> ADP + Orthophosphate + 2-(Formamido)-N1-(5'-phosphoribosyl)acetamidine + L-Glutamate (R04463, EC 6.3.5.3). Catalysed by phosphoribosylformylglycinamidine synthase subunit PurS: purS (ACMHLQ_23235); phosphoribosylformylglycinamidine synthase subunit PurQ / glutaminase: purQ (ACMHLQ_23230); phosphoribosylformylglycinamidine synthase subunit PurL: purL (ACMHLQ_21115).
5) 2-(Formamido)-N1-(5'-phosphoribosyl)acetamidine <=> Aminoimidazole ribotide. ATP + 2-(Formamido)-N1-(5'-phosphoribosyl)acetamidine <=> ADP + Orthophosphate + Aminoimidazole ribotide (R04208, EC 6.3.3.1). Catalysed by phosphoribosylformylglycinamidine cyclo-ligase: purM (ACMHLQ_23305).
6) Aminoimidazole ribotide <=> 5-Carboxyamino-1-(5-phospho-D-ribosyl)imidazole. Reaction R07404.
7) 5-Carboxyamino-1-(5-phospho-D-ribosyl)imidazole <=> 1-(5-Phospho-D-ribosyl)-5-amino-4-imidazolecarboxylate. Reaction R07405.
8) 1-(5-Phospho-D-ribosyl)-5-amino-4-imidazolecarboxylate <=> 1-(5'-Phosphoribosyl)-5-amino-4-(N-succinocarboxamide)-imidazole. ATP + 1-(5-Phospho-D-ribosyl)-5-amino-4-imidazolecarboxylate + L-Aspartate <=> ADP + Orthophosphate + 1-(5'-Phosphoribosyl)-5-amino-4-(N-succinocarboxamide)-imidazole (R04591, EC 6.3.2.6). Catalysed by phosphoribosylaminoimidazole-succinocarboxamide synthase: purC (ACMHLQ_23240).
9) 1-(5'-Phosphoribosyl)-5-amino-4-(N-succinocarboxamide)-imidazole <=> 1-(5'-Phosphoribosyl)-5-amino-4-imidazolecarboxamide. 1-(5'-Phosphoribosyl)-5-amino-4-(N-succinocarboxamide)-imidazole <=> Fumarate + 1-(5'-Phosphoribosyl)-5-amino-4-imidazolecarboxamide (R04559, EC 4.3.2.2). Catalysed by adenylosuccinate lyase: purB (ACMHLQ_03790).
10) 1-(5'-Phosphoribosyl)-5-amino-4-imidazolecarboxamide <=> 1-(5'-Phosphoribosyl)-5-formamido-4-imidazolecarboxamide. 10-Formyltetrahydrofolate + 1-(5'-Phosphoribosyl)-5-amino-4-imidazolecarboxamide <=> Tetrahydrofolate + 1-(5'-Phosphoribosyl)-5-formamido-4-imidazolecarboxamide (R04560, EC 2.1.2.3). Catalysed by phosphoribosylaminoimidazolecarboxamide formyltransferase / IMP cyclohydrolase: purH (ACMHLQ_14175).
11) 1-(5'-Phosphoribosyl)-5-formamido-4-imidazolecarboxamide <=> IMP. IMP + H2O <=> 1-(5'-Phosphoribosyl)-5-formamido-4-imidazolecarboxamide (R01127, EC 3.5.4.10). Catalysed by phosphoribosylaminoimidazolecarboxamide formyltransferase / IMP cyclohydrolase: purH.

Reaction sequence 3 (genes listed for only part of it):
1) Oxaloacetate <=> Phosphoenolpyruvate. Reaction R00431 or R00726 or R00341.
2) Phosphoenolpyruvate <=> 2-Phospho-D-glycerate. Reaction R00658.
3) 2-Phospho-D-glycerate <=> 3-Phospho-D-glycerate (R01518, EC 5.4.2.12). Catalysed by 2,3-bisphosphoglycerate-independent phosphoglycerate mutase: gpmI (ACMHLQ_11540).
4) 3-Phospho-D-glycerate <=> 3-Phospho-D-glyceroyl phosphate. ATP + 3-Phospho-D-glycerate <=> ADP + 3-Phospho-D-glyceroyl phosphate (R01512, EC 2.7.2.3). Catalysed by phosphoglycerate kinase: ACMHLQ_02910.
5) 3-Phospho-D-glyceroyl phosphate <=> D-Glyceraldehyde 3-phosphate. D-Glyceraldehyde 3-phosphate + Orthophosphate + NAD+ <=> 3-Phospho-D-glyceroyl phosphate + NADH + H+ (R01061, EC 1.2.1.12). Catalysed by glyceraldehyde 3-phosphate dehydrogenase (phosphorylating): gap (ACMHLQ_02720), gap (ACMHLQ_02730).
6) D-Glyceraldehyde 3-phosphate <=> Glycerone phosphate (R01015, EC 5.3.1.1). Catalysed by triosephosphate isomerase (TIM): tpiA (ACMHLQ_02570).
7) Glycerone phosphate + D-Glyceraldehyde 3-phosphate <=> D-Fructose 1,6-bisphosphate. Reaction R01068.
8) D-Fructose 1,6-bisphosphate <=> D-Fructose 6-phosphate. D-Fructose 1,6-bisphosphate + H2O <=> D-Fructose 6-phosphate + Orthophosphate (R00762, EC 3.1.3.11). Catalysed by fructose-1,6-bisphosphatase II / sedoheptulose-1,7-bisphosphatase: glpX (ACMHLQ_19680).

Reaction sequence 4:
1) beta-D-Glucose 6-phosphate <=> D-Glucono-1,5-lactone 6-phosphate. beta-D-Glucose 6-phosphate + NADP+ <=> D-Glucono-1,5-lactone 6-phosphate + NADPH + H+ (R02736, EC 1.1.1.363, 1.1.1.49). Catalysed by glucose-6-phosphate 1-dehydrogenase: zwf (ACMHLQ_22045). Alternatively: beta-D-Glucose 6-phosphate + NAD+ <=> D-Glucono-1,5-lactone 6-phosphate + NADH + H+ (R10907, EC 1.1.1.363). Catalysed by glucose-6-phosphate 1-dehydrogenase: zwf.
2) D-Glucono-1,5-lactone 6-phosphate <=> 6-Phospho-D-gluconate. D-Glucono-1,5-lactone 6-phosphate + H2O <=> 6-Phospho-D-gluconate (R02035, EC 3.1.1.31). Catalysed by 6-phosphogluconolactonase: pgl (ACMHLQ_22050).
3) 6-Phospho-D-gluconate <=> D-Ribulose 5-phosphate. 6-Phospho-D-gluconate + NADP+ <=> D-Ribulose 5-phosphate + CO2 + NADPH + H+ (R01528, EC 1.1.1.44). Catalysed by 6-phosphogluconate dehydrogenase: gndA (ACMHLQ_07455). Alternatively: 6-Phospho-D-gluconate + NAD+ <=> D-Ribulose 5-phosphate + CO2 + NADH + H+ (R10221, EC 1.1.1.343). Catalysed by 6-phosphogluconate dehydrogenase: gndA.

Reaction sequence 5 (genes listed for only part of it):
1) D-Fructose 6-phosphate + D-Glyceraldehyde 3-phosphate <=> D-Erythrose 4-phosphate + D-Xylulose 5-phosphate (R01067, EC 2.2.1.1). Catalysed by transketolase: tkt (ACMHLQ_02705).
2) D-Erythrose 4-phosphate + D-Fructose 6-phosphate <=> Sedoheptulose 7-phosphate + D-Glyceraldehyde 3-phosphate. Sedoheptulose 7-phosphate + D-Glyceraldehyde 3-phosphate <=> D-Erythrose 4-phosphate + D-Fructose 6-phosphate (R08575, EC 2.2.1.2). Catalysed by transaldolase: fsa (ACMHLQ_05855).
3) Sedoheptulose 7-phosphate + D-Glyceraldehyde 3-phosphate <=> D-Ribose 5-phosphate + D-Xylulose 5-phosphate (R01641, EC 2.2.1.1). Catalysed by transketolase: tkt.
4) D-Xylulose 5-phosphate <=> D-Ribulose 5-phosphate. Reaction R01529.
5) D-Ribulose 5-phosphate <=> D-Ribose 5-phosphate. D-Ribose 5-phosphate <=> D-Ribulose 5-phosphate (R01056, EC 5.3.1.6). Catalysed by ribose 5-phosphate isomerase A: rpiA (ACMHLQ_04475).

Reaction sequence 6:
1) beta-D-Glucose 6-phosphate <=> D-Glucono-1,5-lactone 6-phosphate. Reaction R02736 (zwf), as in step 1 of reaction sequence 4.
2) D-Glucono-1,5-lactone 6-phosphate <=> 6-Phospho-D-gluconate. Reaction R02035 (pgl), as in step 2 of reaction sequence 4.
3) 6-Phospho-D-gluconate <=> 2-Dehydro-3-deoxy-6-phospho-D-gluconate. 6-Phospho-D-gluconate <=> 2-Dehydro-3-deoxy-6-phospho-D-gluconate + H2O (R02036, EC 4.2.1.12). Catalysed by phosphogluconate dehydratase: edd (ACMHLQ_15185).
4) 2-Dehydro-3-deoxy-6-phospho-D-gluconate <=> D-Glyceraldehyde 3-phosphate + Pyruvate (R05605, EC 4.1.2.14). Catalysed by 2-dehydro-3-deoxyphosphogluconate aldolase / (4S)-4-hydroxy-2-oxoglutarate aldolase: eda (ACMHLQ_15190).

Reaction sequence 7 (genes listed for only part of it):
1) L-Threonine <=> 2-Oxobutanoate. L-Threonine <=> 2-Oxobutanoate + Ammonia (R00996, EC 4.3.1.19). Catalysed by threonine dehydratase: ACMHLQ_13300, ACMHLQ_18135.
2) 2-Oxobutanoate <=> (S)-2-Aceto-2-hydroxybutanoate. Pyruvate + 2-Oxobutanoate <=> (S)-2-Aceto-2-hydroxybutanoate + CO2 (R08648, EC 2.2.1.6). Catalysed by acetolactate synthase I/III small subunit: ilvN (ACMHLQ_02320).
3) (S)-2-Aceto-2-hydroxybutanoate <=> (R)-3-Hydroxy-3-methyl-2-oxopentanoate (R05069, EC 1.1.1.86). Catalysed by ketol-acid reductoisomerase: ilvC (ACMHLQ_04255).
4) (R)-3-Hydroxy-3-methyl-2-oxopentanoate => (R)-2,3-Dihydroxy-3-methylpentanoate. (R)-2,3-Dihydroxy-3-methylpentanoate + NADP+ <=> (R)-3-Hydroxy-3-methyl-2-oxopentanoate + NADPH + H+ (R05068, EC 1.1.1.86). Catalysed by ketol-acid reductoisomerase: ilvC.
5) (R)-2,3-Dihydroxy-3-methylpentanoate <=> (S)-3-Methyl-2-oxopentanoic acid. Reaction R05070.
6) (S)-3-Methyl-2-oxopentanoic acid <=> L-Isoleucine. Reaction R02199.

Reaction sequence 8 (genes listed for only part of it):
1) D-Fructose 6-phosphate <=> D-Glucosamine 6-phosphate. L-Glutamine + D-Fructose 6-phosphate <=> L-Glutamate + D-Glucosamine 6-phosphate (R00768, EC 2.6.1.16). Catalysed by glutamine---fructose-6-phosphate transaminase (isomerizing): glmS (ACMHLQ_20640).
2) D-Glucosamine 6-phosphate <=> alpha-D-Glucosamine 1-phosphate. Reaction R02060.
3) alpha-D-Glucosamine 1-phosphate <=> N-Acetyl-alpha-D-glucosamine 1-phosphate. Acetyl-CoA + alpha-D-Glucosamine 1-phosphate <=> CoA + N-Acetyl-alpha-D-glucosamine 1-phosphate (R05332, EC 2.3.1.157). Catalysed by bifunctional UDP-N-acetylglucosamine pyrophosphorylase / glucosamine-1-phosphate N-acetyltransferase: glmU (ACMHLQ_20645).
4) N-Acetyl-alpha-D-glucosamine 1-phosphate <=> UDP-N-acetyl-alpha-D-glucosamine. UTP + N-Acetyl-alpha-D-glucosamine 1-phosphate <=> Diphosphate + UDP-N-acetyl-alpha-D-glucosamine (R00416, EC 2.7.7.23). Catalysed by bifunctional UDP-N-acetylglucosamine pyrophosphorylase / glucosamine-1-phosphate N-acetyltransferase: glmU.
5) UDP-N-acetyl-alpha-D-glucosamine <=> UDP-N-acetyl-3-(1-carboxyvinyl)-D-glucosamine. Phosphoenolpyruvate + UDP-N-acetyl-alpha-D-glucosamine <=> UDP-N-acetyl-3-(1-carboxyvinyl)-D-glucosamine + Orthophosphate (R00660, EC 2.5.1.7). Catalysed by UDP-N-acetylglucosamine 1-carboxyvinyltransferase: murA (ACMHLQ_08495).
6) UDP-N-acetyl-3-(1-carboxyvinyl)-D-glucosamine <=> UDP-N-acetylmuramate. Reaction R03191 or R03192.

Reaction sequence 9 (genes listed for only part of it):
1) Chorismate <=> Anthranilate. Chorismate + Ammonia <=> Anthranilate + Pyruvate + H2O (R00985, EC 4.1.3.27). Catalysed by anthranilate synthase component I: trpE (ACMHLQ_21260). Alternatively: Chorismate + L-Glutamine <=> Anthranilate + Pyruvate + L-Glutamate (R00986, EC 4.1.3.27). Catalysed by anthranilate synthase component I: trpE.
2) Anthranilate <=> N-(5-Phospho-D-ribosyl)anthranilate. Reaction R01073.
3) N-(5-Phospho-D-ribosyl)anthranilate <=> 1-(2-Carboxyphenylamino)-1-deoxy-D-ribulose 5-phosphate. Reaction R03509.
4) 1-(2-Carboxyphenylamino)-1-deoxy-D-ribulose 5-phosphate <=> Indoleglycerol phosphate. Reaction R03508.
5) Indoleglycerol phosphate <=> L-Tryptophan. L-Serine + Indoleglycerol phosphate <=> L-Tryptophan + D-Glyceraldehyde 3-phosphate + H2O (R02722, EC 4.2.1.20). Catalysed by tryptophan synthase alpha chain: trpA (ACMHLQ_18365).

Reaction sequence 10 (genes listed for only part of it):
1) Oxaloacetate + Acetyl-CoA <=> Citrate. Reaction R00351.
2) Citrate <=> Isocitrate. Reaction R01325 then R01900 or R01324.
3) Isocitrate <=> 2-Oxoglutarate. Isocitrate + NADP+ <=> Oxalosuccinate + NADPH + H+ (R01899, EC 1.1.1.42). Catalysed by isocitrate dehydrogenase: ACMHLQ_22180. Then: Oxalosuccinate <=> 2-Oxoglutarate + CO2 (R00268, EC 1.1.1.42). Catalysed by isocitrate dehydrogenase: ACMHLQ_22180. Alternatively: Isocitrate + NADP+ <=> 2-Oxoglutarate + CO2 + NADPH + H+ (R00267, EC 1.1.1.42). Catalysed by isocitrate dehydrogenase: ACMHLQ_22180.

Reaction sequence 11 (genes listed for only part of it):
1) IMP <=> N6-(1,2-Dicarboxyethyl)-AMP. Reaction R01135.
2) N6-(1,2-Dicarboxyethyl)-AMP <=> AMP. N6-(1,2-Dicarboxyethyl)-AMP <=> Fumarate + AMP (R01083, EC 4.3.2.2). Catalysed by adenylosuccinate lyase: purB.
3) AMP => ADP. Reaction R00127 or R00333.
4) ADP <=> ATP. ATP + NDP <=> ADP + Nucleoside triphosphate (R00331, EC 2.7.4.6). Catalysed by nucleoside-diphosphate kinase: ndk (ACMHLQ_23370).

Reaction sequence 12 (genes listed for only part of it):
1) 3-Methyl-2-oxobutanoic acid + Acetyl-CoA <=> alpha-Isopropylmalate. Reaction R01213.
2) alpha-Isopropylmalate => (2R,3S)-3-Isopropylmalate. alpha-Isopropylmalate <=> 2-Isopropylmaleate + H2O (R03968, EC 4.2.1.33). Catalysed by 3-isopropylmalate/(R)-2-methylmalate dehydratase small subunit: leuD (ACMHLQ_13400). Then: (2R,3S)-3-Isopropylmalate <=> 2-Isopropylmaleate + H2O (R04001, EC 4.2.1.33). Catalysed by 3-isopropylmalate/(R)-2-methylmalate dehydratase small subunit: leuD.
3) (2R,3S)-3-Isopropylmalate <=> 4-Methyl-2-oxopentanoate. Reaction R04426 then R01652.

Reaction sequence 13 (genes listed for only part of it):
1) D-Glucose 1-phosphate <=> dTDP-glucose. Reaction R02328.
2) dTDP-glucose <=> dTDP-4-oxo-6-deoxy-D-glucose. dTDP-glucose <=> dTDP-4-oxo-6-deoxy-D-glucose + H2O (R06513, EC 4.2.1.46). Catalysed by dTDP-glucose 4,6-dehydratase: rfbB (ACMHLQ_13055).
3) dTDP-4-oxo-6-deoxy-D-glucose <=> dTDP-4-dehydro-beta-L-rhamnose. Reaction R06514.
4) dTDP-4-dehydro-beta-L-rhamnose <=> dTDP-L-rhamnose. dTDP-L-rhamnose + NADP+ <=> dTDP-4-dehydro-beta-L-rhamnose + NADPH + H+ (R02777, EC 1.1.1.133). Catalysed by dTDP-4-dehydrorhamnose reductase: rfbD (ACMHLQ_13060).

Reaction sequence 14 (genes listed for only part of it):
1) Octanoyl-[acp] <=> [Lipoyl-carrier protein E2]-N6-octanoyl-L-lysine. Reaction R12427.
2) [Lipoyl-carrier protein E2]-N6-octanoyl-L-lysine <=> Enzyme N6-(dihydrolipoyl)lysine. [Lipoyl-carrier protein E2]-N6-octanoyl-L-lysine + [Fe-S] cluster scaffold protein carrying a [4Fe-4S]2+ cluster + 2 S-Adenosyl-L-methionine + 2 Reduced [2Fe-2S] ferredoxin + 8 H+ <=> Enzyme N6-(dihydrolipoyl)lysine + [Fe-S] cluster scaffold protein + 2 Hydrogen sulfide + 4 Fe2+ + 2 L-Methionine + 2 5'-Deoxyadenosine + 2 Oxidized [2Fe-2S] ferredoxin (R12423, EC 2.8.1.8). Catalysed by lipoyl synthase: lipA (ACMHLQ_21720).
3) From the substrate of step 1: Octanoyl-[acp] <=> [Glycine cleavage system H]-N6-octanoyl-L-lysine. Reaction R12428.
4) [Glycine cleavage system H]-N6-octanoyl-L-lysine <=> Dihydrolipoylprotein. [Glycine cleavage system H]-N6-octanoyl-L-lysine + [Fe-S] cluster scaffold protein carrying a [4Fe-4S]2+ cluster + 2 S-Adenosyl-L-methionine + 2 Reduced [2Fe-2S] ferredoxin + 8 H+ <=> Dihydrolipoylprotein + [Fe-S] cluster scaffold protein + 2 Hydrogen sulfide + 4 Fe2+ + 2 L-Methionine + 2 5'-Deoxyadenosine + 2 Oxidized [2Fe-2S] ferredoxin (R12424, EC 2.8.1.8). Catalysed by lipoyl synthase: lipA.

Reaction sequence 15:
1) L-Proline <=> (S)-1-Pyrroline-5-carboxylate. L-Proline + Quinone <=> (S)-1-Pyrroline-5-carboxylate + Hydroquinone (R01253, EC 1.5.5.2). Catalysed by RHH-type transcriptional regulator, proline utilization regulon repressor / proline dehydrogenase / delta 1-pyrroline-5-carboxylate dehydrogenase: putA (ACMHLQ_19485).
2) (S)-1-Pyrroline-5-carboxylate <=> L-Glutamate 5-semialdehyde. L-Glutamate 5-semialdehyde <=> (S)-1-Pyrroline-5-carboxylate + H2O (R03314). Non-enzymatic.
3) L-Glutamate 5-semialdehyde <=> L-Glutamate. L-Glutamate 5-semialdehyde + NADP+ + H2O <=> L-Glutamate + NADPH + H+ (R13148, EC 1.2.1.88). Catalysed by RHH-type transcriptional regulator, proline utilization regulon repressor / proline dehydrogenase / delta 1-pyrroline-5-carboxylate dehydrogenase: putA.

Reaction sequence 16 (genes listed for only part of it):
1) S,S-Dimethyl-beta-propiothetin <=> 3-(Methylthio)propanoate. Reaction R10333.
2) 3-(Methylthio)propanoate <=> 3-(Methylthio)propanoyl-CoA. ATP + 3-(Methylthio)propanoate + CoA <=> AMP + Diphosphate + 3-(Methylthio)propanoyl-CoA (R10820, EC 6.2.1.44). Catalysed by 3-(methylthio)propionyl---CoA ligase: ACMHLQ_22060.
3) 3-(Methylthio)propanoyl-CoA <=> 3-(Methylthio)acryloyl-CoA. Reaction R11130.
4) 3-(Methylthio)acryloyl-CoA <=> Methanethiol + Acetaldehyde. 3-(Methylthio)acryloyl-CoA + 2 H2O <=> Acetaldehyde + Methanethiol + CoA + CO2 (R10936, EC 4.2.1.155). Catalysed by (methylthio)acryloyl-CoA hydratase: ACMHLQ_15050.

Reaction sequence 17 (genes listed for only part of it):
1) Palmitoyl-CoA <=> trans-Hexadec-2-enoyl-CoA. Palmitoyl-CoA + FAD <=> trans-Hexadec-2-enoyl-CoA + FADH2 (R01279, EC 1.3.8.8). Catalysed by long-chain-acyl-CoA dehydrogenase: ACMHLQ_17925.
2) trans-Hexadec-2-enoyl-CoA <=> (S)-3-Hydroxyhexadecanoyl-CoA. (S)-3-Hydroxyhexadecanoyl-CoA <=> trans-Hexadec-2-enoyl-CoA + H2O (R04738, EC 4.2.1.17). Catalysed by 3-hydroxyacyl-CoA dehydrogenase / enoyl-CoA hydratase / 3-hydroxybutyryl-CoA epimerase: ACMHLQ_17905.
3) (S)-3-Hydroxyhexadecanoyl-CoA <=> 3-Oxopalmitoyl-CoA. (S)-3-Hydroxyhexadecanoyl-CoA + NAD+ <=> 3-Oxopalmitoyl-CoA + NADH + H+ (R04737, EC 1.1.1.35). Catalysed by 3-hydroxyacyl-CoA dehydrogenase / enoyl-CoA hydratase / 3-hydroxybutyryl-CoA epimerase: ACMHLQ_17905; 3-hydroxyacyl-CoA dehydrogenase: ACMHLQ_08350.
4) 3-Oxopalmitoyl-CoA <=> Tetradecanoyl-CoA + Acetyl-CoA. Reaction R03991.
5) Tetradecanoyl-CoA <=> trans-Tetradec-2-enoyl-CoA. Tetradecanoyl-CoA + FAD <=> trans-Tetradec-2-enoyl-CoA + FADH2 (R03990, EC 1.3.8.8). Catalysed by long-chain-acyl-CoA dehydrogenase: ACMHLQ_17925.
6) trans-Tetradec-2-enoyl-CoA <=> (S)-3-Hydroxytetradecanoyl-CoA. (S)-3-Hydroxytetradecanoyl-CoA <=> trans-Tetradec-2-enoyl-CoA + H2O (R04740, EC 4.2.1.17). Catalysed by 3-hydroxyacyl-CoA dehydrogenase / enoyl-CoA hydratase / 3-hydroxybutyryl-CoA epimerase: ACMHLQ_17905.
7) (S)-3-Hydroxytetradecanoyl-CoA <=> 3-Oxotetradecanoyl-CoA. (S)-3-Hydroxytetradecanoyl-CoA + NAD+ <=> 3-Oxotetradecanoyl-CoA + NADH (R04739, EC 1.1.1.35). Catalysed by 3-hydroxyacyl-CoA dehydrogenase / enoyl-CoA hydratase / 3-hydroxybutyryl-CoA epimerase: ACMHLQ_17905; 3-hydroxyacyl-CoA dehydrogenase: ACMHLQ_08350.
8) 3-Oxotetradecanoyl-CoA <=> Lauroyl-CoA + Acetyl-CoA. Reaction R03858.
9) Lauroyl-CoA <=> 2-trans-Dodecenoyl-CoA. Lauroyl-CoA + FAD <=> 2-trans-Dodecenoyl-CoA + FADH2 (R03857, EC 1.3.8.8). Catalysed by long-chain-acyl-CoA dehydrogenase: ACMHLQ_17925.
10) 2-trans-Dodecenoyl-CoA <=> (S)-3-Hydroxydodecanoyl-CoA. (S)-3-Hydroxydodecanoyl-CoA <=> 2-trans-Dodecenoyl-CoA + H2O (R04170, EC 4.2.1.17). Catalysed by 3-hydroxyacyl-CoA dehydrogenase / enoyl-CoA hydratase / 3-hydroxybutyryl-CoA epimerase: ACMHLQ_17905.
11) (S)-3-Hydroxydodecanoyl-CoA <=> 3-Oxododecanoyl-CoA. (S)-3-Hydroxydodecanoyl-CoA + NAD+ <=> 3-Oxododecanoyl-CoA + NADH + H+ (R04741, EC 1.1.1.35). Catalysed by 3-hydroxyacyl-CoA dehydrogenase / enoyl-CoA hydratase / 3-hydroxybutyryl-CoA epimerase: ACMHLQ_17905; 3-hydroxyacyl-CoA dehydrogenase: ACMHLQ_08350.
12) 3-Oxododecanoyl-CoA <=> Decanoyl-CoA + Acetyl-CoA. Reaction R04742.
13) Decanoyl-CoA <=> trans-Dec-2-enoyl-CoA. Decanoyl-CoA + FAD <=> trans-Dec-2-enoyl-CoA + FADH2 (R04754, EC 1.3.8.8). Catalysed by long-chain-acyl-CoA dehydrogenase: ACMHLQ_17925.
14) trans-Dec-2-enoyl-CoA <=> (S)-Hydroxydecanoyl-CoA. (S)-Hydroxydecanoyl-CoA <=> trans-Dec-2-enoyl-CoA + H2O (R04744, EC 4.2.1.17). Catalysed by 3-hydroxyacyl-CoA dehydrogenase / enoyl-CoA hydratase / 3-hydroxybutyryl-CoA epimerase: ACMHLQ_17905.
15) (S)-Hydroxydecanoyl-CoA <=> 3-Oxodecanoyl-CoA. (S)-Hydroxydecanoyl-CoA + NAD+ <=> 3-Oxodecanoyl-CoA + NADH + H+ (R04743, EC 1.1.1.35). Catalysed by 3-hydroxyacyl-CoA dehydrogenase: ACMHLQ_08350.
16) 3-Oxodecanoyl-CoA <=> Octanoyl-CoA + Acetyl-CoA. Reaction R03778.
17) Octanoyl-CoA <=> trans-Oct-2-enoyl-CoA. Octanoyl-CoA + FAD <=> trans-Oct-2-enoyl-CoA + FADH2 (R03777, EC 1.3.8.8). Catalysed by long-chain-acyl-CoA dehydrogenase: ACMHLQ_17925.
18) trans-Oct-2-enoyl-CoA <=> (S)-3-Hydroxyoctanoyl-CoA. (S)-3-Hydroxyoctanoyl-CoA <=> trans-Oct-2-enoyl-CoA + H2O (R04746, EC 4.2.1.17). Catalysed by 3-hydroxyacyl-CoA dehydrogenase / enoyl-CoA hydratase / 3-hydroxybutyryl-CoA epimerase: ACMHLQ_17905.
19) (S)-3-Hydroxyoctanoyl-CoA <=> 3-Oxooctanoyl-CoA. (S)-3-Hydroxyoctanoyl-CoA + NAD+ <=> 3-Oxooctanoyl-CoA + NADH + H+ (R04745, EC 1.1.1.35). Catalysed by 3-hydroxyacyl-CoA dehydrogenase / enoyl-CoA hydratase / 3-hydroxybutyryl-CoA epimerase: ACMHLQ_17905; 3-hydroxyacyl-CoA dehydrogenase: ACMHLQ_08350.

The pathway described above: Metabolic pathways - Tateyamaria sp. SN3-11
KEGG pathway tate01100
Class: Pathway map
